One subsystem of 1307442.5 (emmamglass/PATHGENN), a genome-scale metabolic model of Fusobacterium hwasookii ChDC F174: 3 reactions and 3 genes.
The model file names no subsystems; reactions are grouped by the subsystem or pathway that their identifiers have in BiGG, VMH, KEGG or MetaCyc, so a group may be only a fragment of its pathway.
The model names genes by KEGG entries, such as psyt:DSAG12_01122. These are probably homologs, not this organism's own genes.

- FADH2 + Acrylyl-CoA -> FAD + Propionyl-CoA in the cytosol. Propanoyl-Coa:(Acceptor) 2,3-Oxidoreductase (EC 1.3.99.3), encoded by psyt:DSAG12_01122.
- Malonyl-CoA + H+ -> CO2 + Acetyl-CoA in the cytosol. Malonyl-CoA Decarboxylase (EC 4.1.1.9), encoded by sme:SMa0151.
- 3-Aminopropanal + H2O + NAD <-> NADH + 2 H+ + beta-Alanine in the cytosol. 3-aminopropanal:NAD+ oxidoreductase (EC 1.2.1.-, 1.2.1.19, 1.2.1.3), encoded by fhw:RN87_05310.

Genes: psyt:DSAG12_01122, sme:SMa0151, fhw:RN87_05310

Subsystem: beta-Alanine metabolism